One subsystem of AGORA2 Escherichia coli MP021017 1, a genome-scale metabolic model of Escherichia coli MP021017 1, version 2.01: 38 reactions and 65 genes.

- Water + Salicin 6-phosphate → 2-(Hydroxymethyl)phenol + D-Glucose 6-phosphate in the cytosol. 6-phospho-beta-glucosidase (EC 3.2.1.86), encoded by ECMP0210171_RS17765 or ECMP0210171_RS22465 or WP_001687900.1 or WP_000110363.1 or WP_001754492.1.
- D-Glucose 6-phosphate ⇌ beta-D-glucose 6-phosphate in the cytosol. alpha-D-Glucose 6-phosphate ketol-isomerase (EC 5.3.1.9), encoded by WP_000789986.1 or ECMP0210171_RS24005.
- beta-D-glucose 6-phosphate ⇌ D-Fructose 6-phosphate in the cytosol. beta-D-Glucose 6-phosphate ketol-isomerase (EC 5.3.1.9), encoded by ECMP0210171_RS24005 or WP_000789986.1.
- ATP + D-Fructose 6-phosphate → ADP + D-Fructose 1,6-bisphosphate + proton in the cytosol. Phosphofructokinase (EC 2.7.1.11), encoded by 1116057.3.2143_23.peg or 1116057.3.4661_22.peg.
- D-Fructose 1,6-bisphosphate ⇌ Dihydroxyacetone phosphate + Glyceraldehyde 3-phosphate in the cytosol. Fructose-Bisphosphate Aldolase (EC 4.1.2.13), encoded by 1116057.3.2570_4.peg or 1116057.3.3541_5.peg.
- Dihydroxyacetone phosphate ⇌ Glyceraldehyde 3-phosphate in the cytosol. Triose-Phosphate Isomerase (EC 5.3.1.1), encoded by 1116057.3.4665_45.peg.
- Glyceraldehyde 3-phosphate + Nicotinamide adenine dinucleotide + hydrogenphosphate ⇌ 3-Phospho-D-glyceroyl phosphate + proton + Nicotinamide adenine dinucleotide - reduced in the cytosol. Glyceraldehyde-3-Phosphate Dehydrogenase (EC 1.2.1.12, 1.2.1.59), encoded by 1116057.3.1672_11.peg.
- 3-Phospho-D-glyceroyl phosphate + Water → 3-Phospho-D-glycerate + proton + hydrogenphosphate in the cytosol. Acylphosphatase (EC 3.6.1.7), encoded by ECMP0210171_RS05735.
- 3-Phospho-D-glycerate + ATP ⇌ 3-Phospho-D-glyceroyl phosphate + ADP in the cytosol. Phosphoglycerate Kinase (EC 2.7.2.3), encoded by 1116057.3.3542_30.peg.
- 3-Phospho-D-glyceroyl phosphate ⇌ 2,3-bisphosphonato-D-glycerate(5-) + proton in the cytosol. Diphosphoglyceromutase (EC 5.4.2.4), encoded by ECMP0210171_RS12700.
- D-Glycerate 2-phosphate ⇌ 3-Phospho-D-glycerate in the cytosol. Phosphoglycerate Mutase (EC 5.4.2.1, 5.4.2.11, 5.4.2.12), encoded by 1116057.3.200_33.peg or 1116057.3.4282_34.peg or 1116057.3.879_33.peg.
- D-Fructose 1,6-bisphosphate + Water → D-Fructose 6-phosphate + hydrogenphosphate in the cytosol. Fructose-Bisphosphatase (EC 3.1.3.11), encoded by 1116057.3.3546_10.peg or 1116057.3.4671_10.peg or 1116057.3.5000_8.peg.
- D-Glucose 6-phosphate ⇌ D-Fructose 6-phosphate in the cytosol. Glucose-6-Phosphate Isomerase (EC 5.3.1.9), encoded by 1116057.3.4774_27.peg.
- beta D-Glucose 1-phosphate ⇌ beta-D-glucose 6-phosphate in the cytosol. phosphoglucomutase (EC 5.4.2.2), encoded by (ECMP0210171_RS07790 or WP_000775794.1) or (ECMP0210171_RS07790 or WP_000775794.1).
- D-Glucose 1-phosphate ⇌ D-Glucose 6-phosphate in the cytosol. Phosphoglucomutase (EC 5.4.2.2, 5.4.2.5, 5.4.2.8), encoded by (ECMP0210171_RS04045 or WP_001297249.1) or (ECMP0210171_RS07790 or WP_000775794.1).
- Water + Salicin 6-phosphate → 2-(Hydroxymethyl)phenol + beta-D-glucose 6-phosphate in the cytosol. Salicin 6 phosphate glucohydrolase (EC 3.2.1.86), encoded by ECMP0210171_RS16675 or (WP_000110363.1 or WP_001754492.1 or WP_001687900.1 or ECMP0210171_RS22465 or ECMP0210171_RS17765) or (ECMP0210171_RS22465 or ECMP0210171_RS17765 or WP_000110363.1 or WP_001754492.1 or WP_001687900.1).
- Arbutin 6-phosphate + Water → D-Glucose 6-phosphate + Hydroquinone in the cytosol. Arbutin 6-phosphate glucohydrolase (EC 3.2.1.86), encoded by ECMP0210171_RS17765 or ECMP0210171_RS22465 or WP_001687900.1 or WP_001754492.1 or WP_000110363.1.
- Arbutin 6-phosphate + Water → beta-D-glucose 6-phosphate + Hydroquinone in the cytosol. Arbutin 6-phosphate glucohydrolase (EC 3.2.1.86), encoded by ECMP0210171_RS16675 or (ECMP0210171_RS22465 or ECMP0210171_RS17765 or WP_000110363.1 or WP_001754492.1 or WP_001687900.1) or (WP_000110363.1 or WP_001754492.1 or WP_001687900.1 or ECMP0210171_RS22465 or ECMP0210171_RS17765).
- alpha-D-Hexose 1-phosphate ⇌ alpha-D-Hexose 6-phosphate in the cytosol. alpha-D-Hexose 1-phosphate 1,6-phosphomutase, encoded by WP_000775794.1 or ECMP0210171_RS07790.
- Ethanol + Nicotinamide adenine dinucleotide ⇌ Acetaldehyde + proton + Nicotinamide adenine dinucleotide - reduced in the cytosol. alcohol dehydrogenase (ethanol) (EC 1.1.1.1, 1.1.1.71), encoded by (WP_000855625.1 or ECMP0210171_RS21365 or ECMP0210171_RS25270 or ECMP0210171_RS03240 or ECMP0210171_RS07360 or ECMP0210171_RS08785 or WP_001058802.1) or (WP_000855625.1 or ECMP0210171_RS21365 or ECMP0210171_RS25270 or ECMP0210171_RS03240 or ECMP0210171_RS07360 or ECMP0210171_RS08785 or WP_001058802.1).
- Acetaldehyde + Water + Nicotinamide adenine dinucleotide → Acetate + 2 proton + Nicotinamide adenine dinucleotide - reduced in the cytosol. Aldehyde Dehydrogenase (Acetaldehyde, NAD) (EC 1.2.1.3, 1.2.1.5), encoded by WP_000153502.1 or WP_001075690.1 or WP_000115944.1 or WP_001359414.1.
- Acetate + ATP + Coenzyme A → Acetyl-CoA + AMP + Diphosphate in the cytosol. Acetyl Coenzyme A Synthetase (EC 6.2.1.1), encoded by ECMP0210171_RS24260 or WP_000078239.1.
- S-Acetyldihydrolipoamide + Coenzyme A ⇌ Acetyl-CoA + dihydrolipoamide in the cytosol. pyruvate dehydrogenase (dihydrolipoamide) reversible (EC 2.3.1.12), encoded by ECMP0210171_RS01625.
- dihydrolipoamide + Nicotinamide adenine dinucleotide → proton + lipoamide + Nicotinamide adenine dinucleotide - reduced in the cytosol. pyruvate dehydrogenase (dihydrolipoamide dehydrogenase) (EC 1.8.1.4), encoded by ECMP0210171_RS01630 or ECMP0210171_RS01630.
- D-Glyceraldehyde + Water + Nicotinamide adenine dinucleotide → D-glycerate + 2 proton + Nicotinamide adenine dinucleotide - reduced in the cytosol. aldehyde dehydrogenase D glyceraldehyde NAD, encoded by WP_000115944.1 or WP_001359414.1 or WP_001075690.1 or WP_000153502.1.
- 6-Phospho-beta-D-glucosyl-(1,4)-D-glucose + Water → D-Glucose 6-phosphate + D-glucose in the cytosol. 6-phospho-beta-glucosidase (EC 3.2.1.86), encoded by (WP_001754492.1 or WP_000110363.1 or WP_001687900.1 or ECMP0210171_RS22465 or ECMP0210171_RS17765) or (WP_001754492.1 or WP_000110363.1 or WP_001687900.1 or ECMP0210171_RS22465 or ECMP0210171_RS17765).
- beta D-glucose ⇌ D-glucose in the cytosol. aldose 1-epimerase (glucose), reversible (EC 5.1.3.3), encoded by (WP_001685743.1 or ECMP0210171_RS04400 or WP_001410830.1) or ECMP0210171_RS04415.
- ATP + D-glucose → ADP + D-Glucose 6-phosphate + proton in the cytosol. Hexokinase (D-Glucose:ATP) (EC 2.7.1.1, 2.7.1.2), encoded by ECMP0210171_RS14695 or WP_000170346.1.
- D-Glycerate 2-phosphate ⇌ Water + Phosphoenolpyruvate in the cytosol. Enolase (EC 4.2.1.11), encoded by 1116057.3.3381_3.peg.
- ADP + proton + Phosphoenolpyruvate → ATP + Pyruvate in the cytosol. Pyruvate Kinase (EC 2.7.1.40), encoded by 1116057.3.2045_36.peg or 1116057.3.2280_36.peg.
- L-lactate + Nicotinamide adenine dinucleotide ⇌ proton + Nicotinamide adenine dinucleotide - reduced + Pyruvate in the cytosol. L-Lactate Dehydrogenase (EC 1.1.1.27), encoded by ECMP0210171_RS21465 or ECMP0210171_RS21465.
- ATP + Water + Pyruvate → AMP + 2 proton + Phosphoenolpyruvate + hydrogenphosphate in the cytosol. phosphoenolpyruvate synthase (EC 2.7.9.2), encoded by WP_001409977.1 or ECMP0210171_RS10420.
- ATP + D-Fructose 1-phosphate → ADP + D-Fructose 1,6-bisphosphate + proton in the cytosol. fructose-1-phosphate kinase (EC 2.7.1.56), encoded by ((ECMP0210171_RS13330 or WP_000091263.1) and unknown gene) or (WP_000053415.1 or ECMP0210171_RS04405).
- D-Glucose 1-phosphate + Water → D-glucose + hydrogenphosphate in the cytosol. Glucose-1-phosphatase, irreversible, encoded by ECMP0210171_RS06240.
- ATP + D-Glucose 1-phosphate + proton → ADP alpha-D-glucoside(2-) + Diphosphate in the cytosol. glucose-1-phosphate adenylyltransferase (EC 2.7.7.27), encoded by unknown gene and (WP_000253975.1 or ECMP0210171_RS20500).
- ATP + beta D-glucose → ADP + beta-D-glucose 6-phosphate + proton in the cytosol. ATPD-glucose 6-phosphotransferase (EC 2.7.1.1), encoded by ECMP0210171_RS14695 or WP_000170346.1.
- 3-Phospho-D-erythronate ⇌ Water + Phosphoenol-4-deoxy-3-tetrulosonate in the cytosol. 3-Phospho-D-erythronate hydro-lyase, encoded by WP_001410598.1 or ECMP0210171_RS13820.
- ATP + D-Tagatose 6-phosphate → ADP + proton + D-Tagatose 1,6-biphosphate in the cytosol. Phosphofructokinase (EC 2.7.1.11), encoded by ((WP_000091263.1 or ECMP0210171_RS13330) and unknown gene) or ECMP0210171_RS23380 or (ECMP0210171_RS04405 or WP_000053415.1).

Genes: ECMP0210171_RS17765, ECMP0210171_RS22465, WP_001687900.1, WP_000110363.1, WP_001754492.1, ECMP0210171_RS16675, ECMP0210171_RS24260, WP_000078239.1, ECMP0210171_RS05735, WP_000775794.1, ECMP0210171_RS07790, WP_000855625.1, ECMP0210171_RS21365, ECMP0210171_RS25270, ECMP0210171_RS03240, ECMP0210171_RS07360, ECMP0210171_RS08785, WP_001058802.1, WP_000153502.1, WP_001075690.1, WP_000115944.1, WP_001359414.1, ECMP0210171_RS12700, 1116057.3.3381_3.peg, 1116057.3.2570_4.peg, 1116057.3.3541_5.peg, 1116057.3.3546_10.peg, 1116057.3.4671_10.peg, 1116057.3.5000_8.peg, ECMP0210171_RS13330, WP_000091263.1, WP_000053415.1, ECMP0210171_RS04405, ECMP0210171_RS06240, WP_000789986.1, ECMP0210171_RS24005, WP_001685743.1, ECMP0210171_RS04400, WP_001410830.1, ECMP0210171_RS04415, 1116057.3.1672_11.peg, WP_000253975.1, ECMP0210171_RS20500, ECMP0210171_RS14695, WP_000170346.1, ECMP0210171_RS21465, ECMP0210171_RS01625, ECMP0210171_RS01630, WP_001410598.1, ECMP0210171_RS13820, 1116057.3.2143_23.peg, 1116057.3.4661_22.peg, ECMP0210171_RS23380, 1116057.3.4774_27.peg, 1116057.3.3542_30.peg, 1116057.3.200_33.peg, 1116057.3.4282_34.peg, 1116057.3.879_33.peg, ECMP0210171_RS04045, WP_001297249.1, WP_001409977.1, ECMP0210171_RS10420, 1116057.3.2045_36.peg, 1116057.3.2280_36.peg, 1116057.3.4665_45.peg

Subsystem: Glycolysis/gluconeogenesis